Amino acid metabolism: Valine, Leucine and Isoleucine biosynthesis in an organism or community that the file does not name
Subsystem of SRR9205911.asm1 (Gibbons-Lab/2021_microbiome_course_data), a genome-scale metabolic model of an organism or community that the file does not name. It holds 3 reactions and 2 genes.
The model file names no subsystems; reactions are grouped by the subsystem or pathway that their identifiers have in BiGG, VMH, KEGG or MetaCyc, so a group may be only a fragment of its pathway.

reaction | equation | compartment | EC | gene rule | PMID
Acetolactate synthase (step 2) | 2-(alpha-Hydroxyethyl)thiamine diphosphate + Pyruvate -> (S)-2-Acetolactate + Thiamine diphosphate | cytosol | - | k141_73_30 | -
Ketol-acid reductoisomerase | (S)-2-Aceto-2-hydroxybutanoate -> (R)-3-Hydroxy-3-methyl-2-oxopentanoate | cytosol | - | k141_73_28 | -
Ketol-acid reductoisomerase, (R)-2,3-Dihydroxy-3-methylpentanoate forming | (R)-3-Hydroxy-3-methyl-2-oxopentanoate + H+ + NADPH -> (R)-2,3-Dihydroxy-3-methylpentanoate + NADP+ | cytosol | - | k141_73_28 | -

Genes: k141_73_30, k141_73_28